One subsystem of 261299.0 (lanl/friendlyNets), a genome-scale metabolic model of Intestinibacter bartlettii: 3 reactions and 5 genes.
The model file names no subsystems; reactions are grouped by the subsystem or pathway that their identifiers have in BiGG, VMH, KEGG or MetaCyc, so a group may be only a fragment of its pathway.

- CoA + 2-Oxobutyrate <=> Propionyl-CoA + Formate in the cytosol. propanoyl-CoA:formate C-propanoyltransferase (EC 2.3.1.-, 2.3.1.54), encoded by UWO80817.1 or UWO80205.1.
- Glycerone-phosphate => 2-Oxopropanal + Phosphate in the cytosol. glycerone-phosphate phosphate-lyase (methylglyoxal-forming) (EC 4.2.3.3), encoded by UWO81343.1.
- Propanal + NADH + H+ <=> Optal + NAD in the cytosol. Propane-1,3-diol:NAD+ 1-oxidoreductase (EC 1.1.1.1, 1.1.1.202), encoded by UWO80118.1 or UWO81708.1.

Subsystem: Propanoate metabolism